AGORA 1.03 Fusobacterium nucleatum subsp. vincentii 3_1_27, a genome-scale metabolic model of Fusobacterium nucleatum subsp. vincentii 3_1_27: subsystems with one or two reactions

- D-ribulose 5-phosphate(2-) <=> D-Arabinose 5-phosphate in the cytosol. arabinose-5-phosphate isomerase (EC 5.3.1.13), encoded by 469602.3.peg.1048.
- L-Ribulose 5-phosphate <=> L-Xylulose 5-phosphate in the cytosol. L-ribulose-5-phosphate 3-epimerase, encoded by 469602.3.peg.1274.
Subsystem: Pentose and glucuronate interconversions

- L-allysine => H2O + H+ + 1-piperideine-6-carboxylate in the cytosol. 2-Aminoadipate 6-semialdehyde (EC 1.2.1.31, 1.4.1.18), no gene assigned.
Subsystem: Tropane, piperidine and pyridine alkaloid biosynthesis

- 2 Acetyl-CoA <=> Acetoacetyl-CoA + CoA in the cytosol. Acetyl Coenzyme A C-Acetyltransferase (EC 2.3.1.9), encoded by 469602.3.peg.1402 or 469602.3.peg.1402.
- H2O + L-tryptophan => Indole + Ammonium + pyruvate in the cytosol. Tryptophanase (L-tryptophan) irreversible, encoded by 469602.3.peg.108 or 469602.3.peg.161.
Subsystem: Tryptophan metabolism

- methanol + NAD+ <=> formaldehyde + H+ + NADH in the cytosol. Alcohol Dehydrogenase (Methanol) (EC 1.1.1.244), no gene assigned.
- CO2 + H2O <=> H+ + Bicarbonate in the cytosol. Carboxylic Acid Dissociation, no gene assigned.
Subsystem: Miscellaneous

- formaldehyde + H2O + NAD+ => Formate + 2 H+ + NADH in the cytosol. aldehyde dehydrogenase (formaldehyde, NAD) (EC 1.2.1.46), no gene assigned.
Subsystem: Methane metabolism

- L-glutamate(1-) + 3-oxopropanoate => 2-Oxoglutarate + beta-alanine in the cytosol. 3-Aminopropanoate:2-oxoglutarate aminotransferase, irreversible, no gene assigned.
Subsystem: beta-Alanine metabolism

- 2-Demethylmenaquinone 8 + S-Adenosyl-L-methionine <=> S-Adenosyl-L-homocysteine + H+ + Menaquinone 8 in the cytosol. S-adenosylmethione:2-demthylmenaquinone methyltransferase (menaquinone 8), encoded by 469602.3.peg.1669.
- S-Adenosyl-L-methionine + Demethylphylloquinone <=> S-Adenosyl-L-homocysteine + H+ + phylloquinone in the cytosol. 2-heptaprenyl-1,4-naphthoquinone methyltransferase (EC 2.1.1.163), encoded by 469602.3.peg.1669 or 469602.3.peg.1669.
Subsystem: Ubiquinone and other terpenoid-quinone biosynthesis

- Carbamate + 2 H+ <=> CO2 + Ammonium in the cytosol. carbamate hydro-lyase, no gene assigned.
Subsystem: Nitrogen metabolism

- 2-Carboxy-2,5-dihydro-5-oxofuran-2-acetate + H+ => 5-Oxo-4,5-dihydrofuran-2-acetate + CO2 in the cytosol. 4-carboxymuconolactone decarboxylase (EC 4.1.1.44), encoded by 469602.3.peg.1754.
Subsystem: Benzoate degradation

- L-Glutamate 5-semialdehyde => 1-Pyrroline-5-carboxylate + H2O + H+ in the cytosol. L-Glutamate 5-Semialdehyde Dehydratase (Spontaneous), no gene assigned.
- H+ + Ornithine => CO2 + Putrescine in the cytosol. Ornithine Decarboxylase (EC 4.1.1.17), encoded by 469602.3.peg.1397.
Subsystem: Urea cycle

- L-Glutamyl-tRNA(Glu) + H+ + NADPH => L-Glutamate 1-semialdehyde + NADP+ + tRNA (Glu) in the cytosol. glutamyl-tRNA reductase (EC 1.2.1.70), encoded by 469602.3.peg.773.
- ATP + L-glutamate(1-) + tRNA (Glu) => AMP + L-Glutamyl-tRNA(Glu) + Diphosphate in the cytosol. Glutamyl-tRNA synthetase (EC 6.1.1, 6.1.1.17, 6.1.1.24), encoded by 469602.3.peg.1978.
Subsystem: tRNA Charging

- GTP + H2O => 7,8-dihydroneopterin 3-triphosphate(4-) + Formate + H+ in the cytosol. GTP Cyclohydrolase I (EC 3.5.4.16), encoded by 469602.3.peg.250.
Subsystem: Tetrahydrobiopterin metabolism

- acetaldehyde + CO2 => H+ + 3-oxopropanoate in the cytosol. 3-oxopropanoate synthase, no gene assigned.
Subsystem: Chloroalkane and chloroalkene degradation

- 2-Methylnaphthalene + Fumarate => Naphthyl-2-methyl-succinic acid in the cytosol. Spore photoproduct lyase (EC 4.1.99.-), encoded by 469602.3.peg.1053.
Subsystem: Naphthalene degradation

- H+ + Oxaloacetate => CO2 + pyruvate in the cytosol. Oxaloacetate Decarboxylase (EC 1.1.1.38, 1.1.1.40, 4.1.1.3), encoded by 469602.3.peg.550.
- ATP + D-glycerate => 3-Phospho-D-glycerate + ADP + H+ in the cytosol. ATP:(R)-Glycerate 3-Phosphotransferase Ec:2.7.1.31, no gene assigned.
Subsystem: Unassigned

- H2O + Diphosphate => H+ + 2 phosphate in the cytosol. Inorganic Diphosphatase (EC 3.6.1.1), encoded by 469602.3.peg.475.
Subsystem: Oxidative phosphorylation

- 5-Hydroxyisourate + H2O <=> (R)-Allantoin + CO2 in the cytosol. RE3351C, no gene assigned.
- H2O + Peptide-L-methionine + Oxidized thioredoxin <=> Peptide-L-methionine (R)-S-oxide + Reduced thioredoxin in the cytosol. Peptide-methionine thioredoxin-disulfide S-oxidoreductase, encoded by 469602.3.peg.1154 or 469602.3.peg.538.
Subsystem: Others

- Isochorismate => pyruvate + Salicylic acid, o-Hydroxybenzoic acid in the cytosol. Isochorismate pyruvate-lyase (salicylate-forming), encoded by 469602.3.peg.1053.
Subsystem: Biosynthesis of siderophore group nonribosomal peptides

- dTDP-glucose(2-) => dTDP-4-dehydro-6-deoxy-alpha-D-glucose(2-) + H2O in the cytosol. DTDPglucose 4, 6-Dehydratase (EC 4.2.1.46), encoded by 469602.3.peg.1612.
Subsystem: Nucleotide sugar metabolism

- Hydrogen peroxide + Reduced thioredoxin => 2 H2O + Oxidized thioredoxin in the cytosol. hydrogen peroxide reductase (thioredoxin) (EC 1.11.1.15, 1.11.1.16), encoded by 469602.3.peg.228.
Subsystem: ROS detoxification

- H+ + NADPH + Oxidized thioredoxin <=> NADP+ + Reduced thioredoxin in the cytosol. Thioredoxin reductase (EC 1.8.1.9), encoded by 469602.3.peg.798.
Subsystem: Sulfur metabolism

- 2-Oxoglutarate + L-tyrosine <=> 3-(4-hydroxyphenyl)pyruvate + L-glutamate(1-) in the cytosol. Tyrosine Transaminase (EC 2.6.1.1, 2.6.1.5, 2.6.1.57), encoded by 469602.3.peg.1882.
Subsystem: Tyrosine metabolism